One subsystem of SRR9206447.asm1 (Gibbons-Lab/2021_microbiome_course_data), a genome-scale metabolic model of an organism or community that the file does not name: 95 reactions and 3 genes.
The model file names no subsystems; reactions are grouped by the subsystem or pathway that their identifiers have in BiGG, VMH, KEGG or MetaCyc, so a group may be only a fragment of its pathway.

1. 3 Hydroxyacyl ACPCoA Transacylase
   (R)-3-Hydroxyoctanoyl-[acyl-carrier protein] + CoA ⇌ Acyl carrier protein + (R)-Hydroxyoctanoyl-CoA  (cytosol)

2. 3 hydroxyacyl Coa dehydratase   3R  3 hydroxyoctanoyl CoA
   (R)-Hydroxyoctanoyl-CoA ⇌ H2O + Trans-Oct-2-enoyl-CoA  (cytosol)
   Genes: k141_21_9

3. R hydroxy acyl CoA thioesterase  C80
   (R)-Hydroxyoctanoyl-CoA + H2O → 3 hydroxyoctanoic acid + CoA + H+  (cytosol)

4. R 3 Hydroxyacid Acyl CoA Synthetase  C80
   3 hydroxyoctanoic acid + ATP + CoA → (R)-Hydroxyoctanoyl-CoA + AMP + Diphosphate  (cytosol)
   Genes: k141_94_23

5. 3R  3 Hydroxyacyl CoANADP oxidoreductase, EC 1.1.1.36
   3-Oxooctanoyl-CoA + H+ + NADPH ⇌ (R)-Hydroxyoctanoyl-CoA + NADP+  (cytosol)
   Genes: k141_45_36

6. R 3 Hydroxyacid Acyl CoA Synthetase  C40
   ATP + (R)-3-Hydroxybutanoate + CoA → (R)-3-Hydroxybutyryl-CoA + AMP + Diphosphate  (cytosol)
   Genes: k141_94_23

7. 3R  3 Hydroxyacyl CoANADP oxidoreductase, EC 1.1.1.36
   3-Oxodecanoyl-CoA + H+ + NADPH ⇌ (R)-Hydroxydecanoyl-CoA + NADP+  (cytosol)
   Genes: k141_45_36

8. 3 hydroxyacyl Coa dehydratase   3R  3 hydroxydecanoyl CoA
   (R)-Hydroxydecanoyl-CoA ⇌ Trans-Dec-2-enoyl-CoA + H2O  (cytosol)
   Genes: k141_21_9

9. R hydroxy acyl CoA thioesterase  C100
   (R)-Hydroxydecanoyl-CoA + H2O → 3 hydroxydecanoic acid + CoA + H+  (cytosol)

10. R 3 Hydroxyacid Acyl CoA Synthetase  C100
   3 hydroxydecanoic acid + ATP + CoA → (R)-Hydroxydecanoyl-CoA + AMP + Diphosphate  (cytosol)
   Genes: k141_94_23

11. 3R  3 Hydroxyacyl CoANADP oxidoreductase
   3 oxo 4Z decenoyl CoA + H+ + NADPH ⇌ 3 Hydroxy 4Z decenoyl CoA + NADP+  (cytosol)
   Genes: k141_45_36

12. 3 hydroxyacyl Coa dehydratase   R  3 hydroxy  4Z  decenyl CoA
   3 Hydroxy 4Z decenoyl CoA ⇌ 2 trans 4 cis decadienoyl CoA + H2O  (cytosol)
   Genes: k141_21_9

13. R hydroxy phenyl acyl CoA thioesterase  C101
   3 Hydroxy 4Z decenoyl CoA + H2O → 3 Hydroxy 4Z decenic acid + CoA + H+  (cytosol)

14. R 3 Hydroxyacid Acyl CoA Synthetase  C101
   3 Hydroxy 4Z decenic acid + ATP + CoA → 3 Hydroxy 4Z decenoyl CoA + AMP + Diphosphate  (cytosol)
   Genes: k141_94_23

15. R  Hydroxyacyl CoANADP oxidoreductase
   3-Oxododecanoyl-CoA + H+ + NADPH ⇌ (R)-3-Hydroxydodecanoyl-CoA + NADP+  (cytosol)
   Genes: k141_45_36

16. 3 hydroxyacyl Coa dehydratase   3R  3 hydroxydodecanoyl CoA
   (R)-3-Hydroxydodecanoyl-CoA ⇌ Trans-Dodec-2-enoyl-CoA + H2O  (cytosol)
   Genes: k141_21_9

17. R hydroxy acyl CoA thioesterase  C120
   (R)-3-Hydroxydodecanoyl-CoA + H2O → 3 Hydroxydodecanoic acid + CoA + H+  (cytosol)

18. R 3 Hydroxyacid Acyl CoA Synthetase  C120
   3 Hydroxydodecanoic acid + ATP + CoA → (R)-3-Hydroxydodecanoyl-CoA + AMP + Diphosphate  (cytosol)
   Genes: k141_94_23

19. R  Hydroxyacyl CoANADP oxidoreductase
   3 oxo 5Z dodedecenyl CoA + H+ + NADPH ⇌ (R)-Hydroxydodecanoyl-5-en-CoA + NADP+  (cytosol)
   Genes: k141_45_36

20. 3 hydroxyacyl Coa dehydratase   3R  3 hydroxy  5Z  dodedecenyl CoA
   (R)-Hydroxydodecanoyl-5-en-CoA ⇌ Trans cis dodedeca 2 5 dienoyl CoA + H2O  (cytosol)
   Genes: k141_21_9

21. R hydroxy acyl CoA thioesterase  C121
   (R)-Hydroxydodecanoyl-5-en-CoA + H2O → 3 Hydroxydodecanoic 5 en acid + CoA + H+  (cytosol)

22. R 3 Hydroxyacid Acyl CoA Synthetase  C121
   3 Hydroxydodecanoic 5 en acid + ATP + CoA → (R)-Hydroxydodecanoyl-5-en-CoA + AMP + Diphosphate  (cytosol)
   Genes: k141_94_23

23. R  Hydroxyacyl CoANADP oxidoreductase
   3 oxo 6Z dodedecenyl CoA + H+ + NADPH ⇌ 3 hydroxy 6Z dodedecenyl CoA + NADP+  (cytosol)
   Genes: k141_45_36

24. 3 hydroxyacyl Coa dehydratase   R  3 hydroxy  6Z  dodedecenyl CoA
   3 hydroxy 6Z dodedecenyl CoA ⇌ Trans cis dodedec 2 6 dienoyl CoA + H2O  (cytosol)
   Genes: k141_21_9

25. R hydroxy acyl CoA thioesterase  C121d6
   3 hydroxy 6Z dodedecenyl CoA + H2O → 3 Hydroxydodecanoic 6 en acid + CoA + H+  (cytosol)

26. R 3 Hydroxyacid Acyl CoA Synthetase  C121d6
   3 Hydroxydodecanoic 6 en acid + ATP + CoA → 3 hydroxy 6Z dodedecenyl CoA + AMP + Diphosphate  (cytosol)
   Genes: k141_94_23

27. 3R  3 Hydroxyacyl CoANADP oxidoreductase, EC 1.1.1.36
   3-Oxotetradecanoyl-CoA + H+ + NADPH ⇌ (R)-3-hydroxytetradecanoyl-coa + NADP+  (cytosol)
   Genes: k141_45_36

28. 3 hydroxyacyl Coa dehydratase   3R  3 hydroxytetradecanoyl CoA
   (R)-3-hydroxytetradecanoyl-coa ⇌ H2O + Trans-Tetradec-2-enoyl-CoA  (cytosol)
   Genes: k141_21_9

29. R hydroxy acyl CoA thioesterase  C140
   (R)-3-hydroxytetradecanoyl-coa + H2O → 3 Hydroxytetradecanoic acid + CoA + H+  (cytosol)

30. R 3 Hydroxyacid Acyl CoA Synthetase  C140
   3 Hydroxytetradecanoic acid + ATP + CoA → (R)-3-hydroxytetradecanoyl-coa + AMP + Diphosphate  (cytosol)
   Genes: k141_94_23

31. R  Hydroxyacyl CoANADP oxidoreductase
   3 oxo 5Z tetradecenyl CoA + H+ + NADPH ⇌ 3 hydroxy 5Z tetradecenyl CoA + NADP+  (cytosol)
   Genes: k141_45_36

32. 3 hydroxyacyl Coa dehydratase   3R  3 hydroxy  5Z  tetradecenyl CoA
   3 hydroxy 5Z tetradecenyl CoA ⇌ H2O + Trans cis tetradeca 2 5 dienoyl CoA  (cytosol)
   Genes: k141_21_9

33. R hydroxy acyl CoA thioesterase  C141
   3 hydroxy 5Z tetradecenyl CoA + H2O → 3 hydroxy 5Z tetradecenic acid + CoA + H+  (cytosol)

34. R 3 Hydroxyacid Acyl CoA Synthetase  C141
   3 hydroxy 5Z tetradecenic acid + ATP + CoA → 3 hydroxy 5Z tetradecenyl CoA + AMP + Diphosphate  (cytosol)
   Genes: k141_94_23

35. R  Hydroxyacyl CoANADP oxidoreductase
   3 oxo 7Z tetradecenyl CoA + H+ + NADPH ⇌ (R)-3-hydroxy-cis-myristol-7-eoyl-CoA + NADP+  (cytosol)
   Genes: k141_45_36

36. 3 hydroxyacyl Coa dehydratase   3R  3 hydroxy  7Z  tetradecenyl CoA
   (R)-3-hydroxy-cis-myristol-7-eoyl-CoA ⇌ H2O + Trans cis tetradeca 2 7 dienoyl CoA  (cytosol)
   Genes: k141_21_9

37. R hydroxy acyl CoA thioesterase  C141
   (R)-3-hydroxy-cis-myristol-7-eoyl-CoA + H2O → 3 hydroxy cis myristol 7 en + CoA + H+  (cytosol)

38. R 3 Hydroxyacid Acyl CoA Synthetase  C141
   3 hydroxy cis myristol 7 en + ATP + CoA → (R)-3-hydroxy-cis-myristol-7-eoyl-CoA + AMP + Diphosphate  (cytosol)
   Genes: k141_94_23

39. R  Hydroxyacyl CoANADP oxidoreductase
   3 oxo 5Z 8Z tetradec dienyl CoA + H+ + NADPH ⇌ 3 hydroxy 5Z 8Z tetradecedienyl CoA + NADP+  (cytosol)
   Genes: k141_45_36

40. 3 hydroxyacyl Coa dehydratase   3R  3 hydroxy 5Z 8Z  tetradecedienyl CoA
   3 hydroxy 5Z 8Z tetradecedienyl CoA ⇌ H2O + Trans cis cis tetradec 2 5 8 trienoyl CoA  (cytosol)
   Genes: k141_21_9

41. R hydroxy acyl CoA thioesterase  C142
   3 hydroxy 5Z 8Z tetradecedienyl CoA + H2O → 3 hydroxy 5Z 8Z tetradecedienic acid + CoA + H+  (cytosol)

42. R 3 Hydroxyacid Acyl CoA Synthetase  C142
   3 hydroxy 5Z 8Z tetradecedienic acid + ATP + CoA → 3 hydroxy 5Z 8Z tetradecedienyl CoA + AMP + Diphosphate  (cytosol)
   Genes: k141_94_23

43. 3R  3 Hydroxyacyl CoANADP oxidoreductase, EC 1.1.1.36
   3-Oxohexanoyl-CoA + H+ + NADPH ⇌ (R)-Hydroxyhexanoyl-CoA + NADP+  (cytosol)
   Genes: k141_45_36

44. 3 hydroxyacyl Coa dehydratase   3R  3 hydroxyhexanoyl CoA
   (R)-Hydroxyhexanoyl-CoA ⇌ H2O + Trans-Hex-2-enoyl-CoA  (cytosol)
   Genes: k141_21_9

45. R hydroxy acyl CoA thioesterase  C60
   (R)-Hydroxyhexanoyl-CoA + H2O → 3 hydroxyhexanoic acid + CoA + H+  (cytosol)

46. R 3 Hydroxyacid Acyl CoA Synthetase  C60
   3 hydroxyhexanoic acid + ATP + CoA → (R)-Hydroxyhexanoyl-CoA + AMP + Diphosphate  (cytosol)
   Genes: k141_94_23

47. 3R  3 Hydroxyacyl CoANADP oxidoreductase
   3 oxoheptanoyl CoA + H+ + NADPH ⇌ 3 Hydroxyheptanoyl CoA + NADP+  (cytosol)
   Genes: k141_45_36

48. 3 hydroxyacyl Coa dehydratase   3R  3 hydroxyheptanoyl CoA
   3 Hydroxyheptanoyl CoA ⇌ H2O + Hep 2 enoyl CoA  (cytosol)
   Genes: k141_21_9

49. R hydroxy acyl CoA thioesterase  C70
   3 Hydroxyheptanoyl CoA + H2O → 3 hydroxyheptanoic acid + CoA + H+  (cytosol)

50. R 3 Hydroxyacid Acyl CoA Synthetase  C70
   3 hydroxyheptanoic acid + ATP + CoA → 3 Hydroxyheptanoyl CoA + AMP + Diphosphate  (cytosol)
   Genes: k141_94_23

51. 3R  3 Hydroxyacyl CoANADP oxidoreductase
   3 Oxononanoyl CoA + H+ + NADPH ⇌ 3 Hydroxynonanoyl CoA + NADP+  (cytosol)
   Genes: k141_45_36

52. 3 hydroxyacyl Coa dehydratase   3R  3 hydroxynonanoyl CoA
   3 Hydroxynonanoyl CoA ⇌ H2O + Nona 2 enoyl CoA  (cytosol)
   Genes: k141_21_9

53. R hydroxy acyl CoA thioesterase  C90
   3 Hydroxynonanoyl CoA + H2O → 3 hydroxynonanoic acid + CoA + H+  (cytosol)

54. R 3 Hydroxyacid Acyl CoA Synthetase  C90
   3 hydroxynonanoic acid + ATP + CoA → 3 Hydroxynonanoyl CoA + AMP + Diphosphate  (cytosol)
   Genes: k141_94_23

55. R  Hydroxyacyl CoANADP oxidoreductase
   3 Oxophenyldecanoyl CoA + H+ + NADPH ⇌ 3 Hydroxyphenyldecanoyl CoA + NADP+  (cytosol)
   Genes: k141_45_36

56. 3 hydroxyacyl Coa dehydratase   3R  3 hydroxyphenyldecanoyl CoA
   3 Hydroxyphenyldecanoyl CoA ⇌ H2O + Phenyl deca 2 enoyl CoA  (cytosol)
   Genes: k141_21_9

57. R hydroxy phenyl acyl CoA thioesterase  Phenyl C100
   3 Hydroxyphenyldecanoyl CoA + H2O → 3 Hydroxy 10 phenyldecanoic acid + CoA + H+  (cytosol)

58. R 3 Hydroxyacid Acyl CoA Synthetase  Phenyl C100
   3 Hydroxy 10 phenyldecanoic acid + ATP + CoA → 3 Hydroxyphenyldecanoyl CoA + AMP + Diphosphate  (cytosol)
   Genes: k141_94_23

59. R  Hydroxyacyl CoANADP oxidoreductase
   3 Oxophenylbutanoyl CoA + H+ + NADPH ⇌ 3 Hydroxyphenylbutanoyl CoA + NADP+  (cytosol)
   Genes: k141_45_36

60. 3 hydroxyacyl Coa dehydratase   3R  3 hydroxyphenylbutanoyl CoA
   3 Hydroxyphenylbutanoyl CoA ⇌ H2O + 4 Phenyl but 2 enoyl CoA  (cytosol)
   Genes: k141_21_9

61. R hydroxy phenyl acyl CoA thioesterase  Phenyl C40
   3 Hydroxyphenylbutanoyl CoA + H2O → 3 Hydroxyphenylbutanoic acid + CoA + H+  (cytosol)

62. R 3 Hydroxyacid Acyl CoA Synthetase  Phenyl C40
   3 Hydroxyphenylbutanoic acid + ATP + CoA → 3 Hydroxyphenylbutanoyl CoA + AMP + Diphosphate  (cytosol)
   Genes: k141_94_23

63. R  Hydroxyacyl CoANADP oxidoreductase
   3 Oxophenylpentanoyl CoA + H+ + NADPH ⇌ 3 Hydroxyphenylpentanoyl CoA + NADP+  (cytosol)
   Genes: k141_45_36

64. 3 hydroxyacyl Coa dehydratase   3R  3 hydroxyphenylpentanoyl CoA
   3 Hydroxyphenylpentanoyl CoA ⇌ H2O + Phenyl pent 2 enoyl CoA  (cytosol)
   Genes: k141_21_9

65. R hydroxy phenyl acyl CoA thioesterase  Phenyl C50
   3 Hydroxyphenylpentanoyl CoA + H2O → 3 Hydroxy 5 phenylpentanoic acic + CoA + H+  (cytosol)

66. R 3 Hydroxyacid Acyl CoA Synthetase  Phenyl C50
   3 Hydroxy 5 phenylpentanoic acic + ATP + CoA → 3 Hydroxyphenylpentanoyl CoA + AMP + Diphosphate  (cytosol)
   Genes: k141_94_23

67. R  Hydroxyacyl CoANADP oxidoreductase
   3 Oxophenylhexanoyl CoA + H+ + NADPH ⇌ 3 Hydroxyphenylhexanoyl CoA + NADP+  (cytosol)
   Genes: k141_45_36

68. 3 hydroxyacyl Coa dehydratase   3R  3 hydroxyphenylhexanoyl CoA
   3 Hydroxyphenylhexanoyl CoA ⇌ H2O + Phenyl hexa 2 enoyl CoA  (cytosol)
   Genes: k141_21_9

69. R hydroxy phenyl acyl CoA thioesterase  Phenyl C60
   3 Hydroxyphenylhexanoyl CoA + H2O → 3 Hydroxy 6 phenylhexanoic acid + CoA + H+  (cytosol)

70. R 3 Hydroxyacid Acyl CoA Synthetase  Phenyl C60
   3 Hydroxy 6 phenylhexanoic acid + ATP + CoA → 3 Hydroxyphenylhexanoyl CoA + AMP + Diphosphate  (cytosol)
   Genes: k141_94_23

71. R  Hydroxyacyl CoANADP oxidoreductase
   3 Oxophenylheptanoyl CoA + H+ + NADPH ⇌ 3 Hydroxyphenylheptanoyl CoA + NADP+  (cytosol)
   Genes: k141_45_36

72. 3 hydroxyacyl Coa dehydratase   3R  3 hydroxyphenylheptanoyl CoA
   3 Hydroxyphenylheptanoyl CoA ⇌ H2O + Phenyl hepta 2 enoyl CoA  (cytosol)
   Genes: k141_21_9

73. R hydroxy phenyl acyl CoA thioesterase  Phenyl C70
   3 Hydroxyphenylheptanoyl CoA + H2O → 3 Hydroxy 7 phenylheptanoic acid + CoA + H+  (cytosol)

74. R 3 Hydroxyacid Acyl CoA Synthetase  Phenyl C70
   3 Hydroxy 7 phenylheptanoic acid + ATP + CoA → 3 Hydroxyphenylheptanoyl CoA + AMP + Diphosphate  (cytosol)
   Genes: k141_94_23

75. R  Hydroxyacyl CoANADP oxidoreductase
   3 Oxophenyloctanoyl CoA + H+ + NADPH ⇌ 3 Hydroxyphenyloctanoyl CoA + NADP+  (cytosol)
   Genes: k141_45_36

76. 3 hydroxyacyl Coa dehydratase   3R  3 hydroxyphenyloctanoyl CoA
   3 Hydroxyphenyloctanoyl CoA ⇌ H2O + Phenyl octa 2 enoyl CoA  (cytosol)
   Genes: k141_21_9

77. R hydroxy phenyl acyl CoA thioesterase  Phenyl C80
   3 Hydroxyphenyloctanoyl CoA + H2O → 3 Hydroxy 8 phenyloctanoic acid + CoA + H+  (cytosol)

78. R 3 Hydroxyacid Acyl CoA Synthetase  Phenyl C80
   3 Hydroxy 8 phenyloctanoic acid + ATP + CoA → 3 Hydroxyphenyloctanoyl CoA + AMP + Diphosphate  (cytosol)
   Genes: k141_94_23

79. R  Hydroxyacyl CoANADP oxidoreductase
   3 Oxophenylnonanoyl CoA + H+ + NADPH ⇌ 3 Hydroxyphenylnonanoyl CoA + NADP+  (cytosol)
   Genes: k141_45_36

80. 3 hydroxyacyl Coa dehydratase   3R  3 hydroxyphenylnonanoyl CoA
   3 Hydroxyphenylnonanoyl CoA ⇌ H2O + Phenyl nona 2 enoyl CoA  (cytosol)
   Genes: k141_21_9

81. R hydroxy phenyl acyl CoA thioesterase  Phenyl C90
   3 Hydroxyphenylnonanoyl CoA + H2O → 3 Hydroxy 9 phenylnonanoic acid + CoA + H+  (cytosol)

82. R 3 Hydroxyacid Acyl CoA Synthetase  Phenyl C90
   3 Hydroxy 9 phenylnonanoic acid + ATP + CoA → 3 Hydroxyphenylnonanoyl CoA + AMP + Diphosphate  (cytosol)
   Genes: k141_94_23

83. R  Hydroxyacyl CoANADP oxidoreductase
   3 Oxo 6 acetylthiohexanoyl CoA + H+ + NADPH ⇌ 3 Hydroxy 6 acetylthiohexanoyl CoA + NADP+  (cytosol)
   Genes: k141_45_36

84. 3 hydroxyacyl Coa dehydratase   3R  3 hydroxy 6 acetylthiohexanoyl CoA
   3 Hydroxy 6 acetylthiohexanoyl CoA ⇌ 6 acetylthiohex 2 enoyl CoA + H2O  (cytosol)
   Genes: k141_21_9

85. R hydroxy acetylthio acyl CoA thioesterase  Acetylthio C60
   3 Hydroxy 6 acetylthiohexanoyl CoA + H2O → 3 Hydroxy 6acetylthiohexanoic acid + CoA + H+  (cytosol)

86. R 3 Hydroxyacid Acyl CoA Synthetase  Acetylthio C60
   3 Hydroxy 6acetylthiohexanoic acid + ATP + CoA → 3 Hydroxy 6 acetylthiohexanoyl CoA + AMP + Diphosphate  (cytosol)
   Genes: k141_94_23

87. R 3 Hydroxyacid Acyl CoA Synthetase  C160
   3 Hydroxyhexadecanoic acid + ATP + CoA → 3 Hydroxyhexadecanoyl CoA + AMP + Diphosphate  (cytosol)
   Genes: k141_94_23

88. 3 hydroxyacyl Coa dehydratase   3R  3 hydroxyhexadecanoyl CoA
   3 Hydroxyhexadecanoyl CoA ⇌ H2O + Trans-Hexadec-2-enoyl-CoA  (cytosol)
   Genes: k141_21_9

89. R hydroxy acyl CoA thioesterase  C160
   3 Hydroxyhexadecanoyl CoA + H2O → 3 Hydroxyhexadecanoic acid + CoA + H+  (cytosol)

90. R 3 Hydroxyacid Acyl CoA Synthetase  C50
   3 Hydroxypentanoic acid + ATP + CoA → 3 Hydroxpypentoyl CoA + AMP + Diphosphate  (cytosol)
   Genes: k141_94_23

91. 3 hydroxyacyl Coa dehydratase   3R  3 hydroxypentanoyl CoA
   3 Hydroxpypentoyl CoA ⇌ H2O + Pent-2-enoyl-CoA  (cytosol)
   Genes: k141_21_9

92. R hydroxy acyl CoA thioesterase  C50
   3 Hydroxpypentoyl CoA + H2O → 3 Hydroxypentanoic acid + CoA + H+  (cytosol)

93. R 3 Hydroxyacid Acyl CoA Synthetase  Acetylthio C40
   3 Hydroxy 4 acetylthiobutanoic acid + ATP + CoA → 3 Hydroxy 4 acetylthiobutanyl CoA + AMP + Diphosphate  (cytosol)
   Genes: k141_94_23

94. 3 hydroxyacyl Coa dehydratase   3R  3 hydroxy 4 acetylthiobutanoyl CoA
   3 Hydroxy 4 acetylthiobutanyl CoA ⇌ 4 acetylthiobut 2 enoyl CoA + H2O  (cytosol)
   Genes: k141_21_9

95. R hydroxy acetylthio acyl CoA thioesterase  Acetylthio C40
   3 Hydroxy 4 acetylthiobutanyl CoA + H2O → 3 Hydroxy 4 acetylthiobutanoic acid + CoA + H+  (cytosol)

Subsystem: PHAs Metabolism